Model Exported from COBRA Toolbox (emilpaulitz/PCM): MetaCyc:L-lysine biosynthesis VI
Organism: an organism or community that the file does not name
7 reactions and 9 genes.

- Adenosine 5-triphosphate + Aspartate => Adenosine 5-diphosphate + Aspartyl-4-phosphate in the chloroplast. ATP:L-aspartate 4-phosphotransferase (EC 2.7.2.4), encoded by ATAre_2_1G37740 or ATAre_2_3G11100 or ATAre_2_4G27040 or ATAre_2_5G21070.
- NADP+ + Orthophosphate + Aspartate 4-semialdehyde <=> NADPH + H+, proton + Aspartyl-4-phosphate in the chloroplast. L-Aspartate-4-semialdehyde:NADP+ oxidoreductase (phosphorylating) (EC 1.2.1.11), no gene assigned.
- alpha-Ketoglutarate, 2-Oxoglutarate + Diaminopimelate <=> H2O, water + Glutamate + H+, proton + 2,3,4,5-Tetrahydrodipicolinate in the chloroplast. LL-2,6-diaminoheptanedioate:2-oxoglutarate aminotransferase (EC 2.6.1.83), encoded by ATAre_2_4G40540.
- H2O, water + Glutamate + H+, proton + 2,3,4,5-Tetrahydrodipicolinate => alpha-Ketoglutarate, 2-Oxoglutarate + Diaminopimelate in the chloroplast. DAP aminotransferase (EC 2.6.1.83), encoded by ATAre_2_4G40540.
- Diaminopimelate <=> meso-Diaminopimelate in the chloroplast. LL-2,6-Diaminoheptanedioate 2-epimerase (EC 5.1.1.7), encoded by ATAre_2_3G48800.
- H+, proton + meso-Diaminopimelate => CO2, carbon dioxide + Lysine in the chloroplast. DAP decarboxylase (EC 4.1.1.20), encoded by ATAre_2_3G23380 or ATAre_2_5G20050.
- Pyruvate + Aspartate 4-semialdehyde => H2O, water + H+, proton + (2S,4S)-4-Hydroxy-2,3,4,5-tetrahydrodipicolinate in the chloroplast. Tetrahydrodipicolinate synthase (EC 4.3.3.7), encoded by ATAre_2_2G44220.